One subsystem of KBase model GCF_000176855.2, a genome-scale metabolic model of Paracidovorax avenae ATCC 19860: 29 reactions and 28 genes.
The model file names no subsystems; reactions are grouped by the subsystem or pathway that their identifiers have in BiGG, VMH, KEGG or MetaCyc, so a group may be only a fragment of its pathway.

1. biotin-carboxyl-carrier-protein:carbon-dioxide ligase (ADP-forming), EC 6.3.4.14
   ATP + H2CO3 + Holo-[carboxylase] <=> ADP + Phosphate + H+ + Carboxybiotin-carboxyl-carrier protein  (cytosol)
   Genes: accB [ACAV_RS03835] and accC [ACAV_RS03840] and ACAV_RS00360

2. Dodecanoyl-[acyl-carrier protein]:malonyl-CoA C-acyltransferase(decarboxylating, oxoacyl- and enoyl-reducing), EC 1.3.1.9, 2.3.1.86
   NADH + 2 H+ + (2E)-Dodecenoyl-[acp] => NAD + Dodecanoyl-ACP  (cytosol)
   Genes: fabI [ACAV_RS15400] and fabI [ACAV_RS09865]

3. dodecanoyl-[acyl-carrier-protein]:malonyl-[acyl-carrier-protein] C-acyltransferase (decarboxylating), EC 2.3.1.179, 2.3.1.180, 2.3.1.41
   Dodecanoyl-ACP + Malonyl-acyl-carrierprotein- => CO2 + 3-oxotetradecanoyl-acp + ACP  (cytosol)
   Genes: (fabF [ACAV_RS05870] and ACAV_RS05850 and fabF [ACAV_RS04370]) or (fabB [ACAV_RS20090] and ACAV_RS06740)

4. (3R)-3-Hydroxytetradecanoyl-[acyl-carrier-protein]:NADP+ oxidoreductase, EC 1.1.1.100, 2.3.1.85, 2.3.1.86
   NADP + HMA <=> NADPH + 3-oxotetradecanoyl-acp  (cytosol)
   Genes: ACAV_RS14795 and ACAV_RS00845 and ACAV_RS23305 and fabG [ACAV_RS05860] and ACAV_RS05135 and ACAV_RS14095 and ACAV_RS08425 and ACAV_RS11705 and ACAV_RS21910

5. [Acyl-carrier-protein] acetyltransferase
   CoA + H+ + hexadecanoyl-acp <=> Palmitoyl-CoA + ACP  (cytosol)
   Genes: fabD [ACAV_RS05855]

6. Malonyl-CoA:[acyl-carrier-protein] S-malonyltransferase, EC 2.3.1.39, 2.3.1.85, 2.3.1.86
   H+ + Malonyl-CoA + ACP <=> CoA + Malonyl-acyl-carrierprotein-  (cytosol)
   Genes: fabD [ACAV_RS05855]

7. butyryl-[acyl-carrier protein]:malonyl-[acyl-carrier-protein] C-acyltransferase (decarboxylating), EC 2.3.1.179, 2.3.1.180, 2.3.1.41
   Butyryl-ACP + Malonyl-acyl-carrierprotein- => CO2 + 3-Oxohexanoyl-[acp] + ACP  (cytosol)
   Genes: (fabF [ACAV_RS05870] and ACAV_RS05850 and fabF [ACAV_RS04370]) or (fabB [ACAV_RS20090] and ACAV_RS06740)

8. (3R)-3-Hydroxyhexanoyl-[acyl-carrier-protein]:NADP+ oxidoreductase, EC 1.1.1.100, 2.3.1.85, 2.3.1.86
   NADP + D-3-Hydroxyhexanoyl-[acp] <=> NADPH + 3-Oxohexanoyl-[acp]  (cytosol)
   Genes: ACAV_RS14795 and ACAV_RS00845 and ACAV_RS23305 and fabG [ACAV_RS05860] and ACAV_RS05135 and ACAV_RS14095 and ACAV_RS08425 and ACAV_RS11705 and ACAV_RS21910

9. acetyl-CoA:[acyl-carrier-protein] S-acetyltransferase, EC 2.3.1.179, 2.3.1.180, 2.3.1.38
   Acetyl-CoA + ACP <=> CoA + Acetyl-ACP  (cytosol)
   Genes: fabF [ACAV_RS04370] and ACAV_RS05850 and fabF [ACAV_RS05870]

10. Acyl-[acyl-carrier-protein]:malonyl-[acyl-carrier-protein] C-acyltransferase (decarboxylating), EC 2.3.1.179, 2.3.1.180, 2.3.1.41
   Malonyl-acyl-carrierprotein- + Acetyl-ACP => CO2 + Acetoacetyl-ACP + ACP  (cytosol)
   Genes: (fabF [ACAV_RS04370] and ACAV_RS05850 and fabF [ACAV_RS05870]) or (fabB [ACAV_RS20090] and ACAV_RS06740)

11. (3R)-3-Hydroxybutanoyl-[acyl-carrier protein]:NADP+ oxidoreductase, EC 1.1.1.100, 2.3.1.85, 2.3.1.86
   NADP + (R)-3-Hydroxybutanoyl-[acyl-carrier protein] <=> NADPH + Acetoacetyl-ACP  (cytosol)
   Genes: ACAV_RS14795 and ACAV_RS00845 and ACAV_RS23305 and fabG [ACAV_RS05860] and ACAV_RS05135 and ACAV_RS14095 and ACAV_RS08425 and ACAV_RS11705 and ACAV_RS21910

12. fatty-acyl-ACP synthase (n-C14:0ACP), mitochondrial
   H2O + 2 NADP + CO2 + Myristoyl-ACP + ACP => 2 NADPH + 2 H+ + Dodecanoyl-ACP + Malonyl-acyl-carrierprotein-  (cytosol)

13. hexanoyl-[acyl-carrier protein]:malonyl-[acyl-carrier-protein] C-acyltransferase (decarboxylating), EC 2.3.1.179, 2.3.1.180, 2.3.1.41
   H+ + Hexanoyl-ACP + Malonyl-acyl-carrierprotein- => CO2 + 3-oxooctanoyl-acp + ACP  (cytosol)
   Genes: (fabF [ACAV_RS04370] and ACAV_RS05850 and fabF [ACAV_RS05870]) or (fabB [ACAV_RS20090] and ACAV_RS06740)

14. (3R)-3-Hydroxyoctanoyl-[acyl-carrier-protein]:NADP+ oxidoreductase, EC 1.1.1.100, 2.3.1.85, 2.3.1.86
   NADP + (R)-3-Hydroxyoctanoyl-[acyl-carrier protein] <=> NADPH + H+ + 3-oxooctanoyl-acp  (cytosol)
   Genes: ACAV_RS14795 and ACAV_RS00845 and fabG [ACAV_RS05860] and ACAV_RS23305 and ACAV_RS05135 and ACAV_RS14095 and ACAV_RS08425 and ACAV_RS11705 and ACAV_RS21910

15. Decanoyl-[acyl-carrier protein]:malonyl-[acyl-carrier-protein] C-acyltransferase (decarboxylating), EC 2.3.1.179, 2.3.1.180, 2.3.1.41
   Decanoyl-ACP + Malonyl-acyl-carrierprotein- => CO2 + 3-oxododecanoyl-acp + ACP  (cytosol)
   Genes: (fabF [ACAV_RS05870] and ACAV_RS05850 and fabF [ACAV_RS04370]) or (fabB [ACAV_RS20090] and ACAV_RS06740)

16. (3R)-3-Hydroxydodecanoyl-[acyl-carrier-protein]:NADP+ oxidoreductase, EC 1.1.1.100, 2.3.1.85, 2.3.1.86
   NADP + D-3-Hydroxydodecanoyl-[acp] <=> NADPH + 3-oxododecanoyl-acp  (cytosol)
   Genes: ACAV_RS14795 and ACAV_RS00845 and ACAV_RS23305 and fabG [ACAV_RS05860] and ACAV_RS05135 and ACAV_RS14095 and ACAV_RS08425 and ACAV_RS11705 and ACAV_RS21910

17. Tetradecanoyl-[acyl-carrier protein]:malonyl-[acyl-carrier-protein] C-acyltransferase (decarboxylating), EC 2.3.1.179, 2.3.1.180, 2.3.1.41
   Myristoyl-ACP + Malonyl-acyl-carrierprotein- => CO2 + 3-oxohexadecanoyl-acp + ACP  (cytosol)
   Genes: (fabF [ACAV_RS04370] and ACAV_RS05850 and fabF [ACAV_RS05870]) or (fabB [ACAV_RS20090] and ACAV_RS06740)

18. (3R)-3-Hydroxypalmitoyl-[acyl-carrier-protein]:NADP+ oxidoreductase, EC 1.1.1.100, 2.3.1.85, 2.3.1.86
   NADP + R-3-hydroxypalmitoyl-acyl-carrierprotein- <=> NADPH + 3-oxohexadecanoyl-acp  (cytosol)
   Genes: ACAV_RS14795 and ACAV_RS00845 and fabG [ACAV_RS05860] and ACAV_RS23305 and ACAV_RS05135 and ACAV_RS14095 and ACAV_RS08425 and ACAV_RS11705 and ACAV_RS21910

19. Octanoyl-[acyl-carrier protein]:malonyl-[acyl-carrier-protein] C-acyltransferase (decarboxylating), EC 2.3.1.179, 2.3.1.180, 2.3.1.41
   Octanoyl-ACP + Malonyl-acyl-carrierprotein- => CO2 + 3-oxodecanoyl-acp + ACP  (cytosol)
   Genes: (fabF [ACAV_RS04370] and ACAV_RS05850 and fabF [ACAV_RS05870]) or (fabB [ACAV_RS20090] and ACAV_RS06740)

20. (3R)-3-Hydroxydecanoyl-[acyl-carrier-protein]:NADP+ oxidoreductase, EC 1.1.1.100, 2.3.1.85, 2.3.1.86
   NADP + (R)-3-Hydroxydecanoyl-[acyl-carrier protein] <=> NADPH + H+ + 3-oxodecanoyl-acp  (cytosol)
   Genes: ACAV_RS14795 and ACAV_RS00845 and fabG [ACAV_RS05860] and ACAV_RS23305 and ACAV_RS05135 and ACAV_RS14095 and ACAV_RS08425 and ACAV_RS11705 and ACAV_RS21910

21. Decanoyl-[acyl-carrier protein]:malonyl-CoA C-acyltransferase(decarboxylating, oxoacyl- and enoyl-reducing), EC 1.3.1.9, 2.3.1.86
   NADH + 2 H+ + (2E)-Decenoyl-[acp] => NAD + Decanoyl-ACP  (cytosol)
   Genes: fabI [ACAV_RS15400] and fabI [ACAV_RS09865]

22. Butyryl-[acyl-carrier protein]:malonyl-CoA C-acyltransferase(decarboxylating, oxoacyl- and enoyl-reducing), EC 1.3.1.9, 2.3.1.86
   NADH + 2 H+ + But-2-enoyl-[acyl-carrier protein] => NAD + Butyryl-ACP  (cytosol)
   Genes: fabI [ACAV_RS15400] and fabI [ACAV_RS09865]

23. rxn07579, EC 1.3.1.-, 1.3.1.9
   NADH + H+ + (2E)-Octadecenoyl-[acp] <=> NAD + Stearoyl-[acyl-carrier protein]  (cytosol)
   Genes: fabI [ACAV_RS15400] and fabI [ACAV_RS09865]

24. fatty-acid--CoA ligase (hexadecenoate), peroxisomal
   ATP + CoA + hexadecenoate => PPi + AMP + Hexadecenoyl-CoA  (cytosol)
   Genes: ACAV_RS07645 and ACAV_RS20170 and ACAV_RS14805 and ACAV_RS03415 and ACAV_RS10380 and ACAV_RS23315 and ACAV_RS00340 and ACAV_RS11945 and ACAV_RS22345

25. Octanoyl-[acyl-carrier protein]:malonyl-CoA C-acyltransferase(decarboxylating, oxoacyl- and enoyl-reducing), EC 1.3.1.9, 2.3.1.86
   NADH + H+ + (2E)-Octenoyl-[acp] => NAD + Octanoyl-ACP  (cytosol)
   Genes: fabI [ACAV_RS15400] and fabI [ACAV_RS09865]

26. Palmitate:CoA ligase (AMP-forming), EC 6.2.1.3
   ATP + CoA + Palmitate => PPi + AMP + H+ + Palmitoyl-CoA  (cytosol)
   Genes: (ACAV_RS07645 and ACAV_RS20170 and ACAV_RS14805 and ACAV_RS03415 and ACAV_RS10380 and ACAV_RS23315 and ACAV_RS00340 and ACAV_RS11945 and ACAV_RS22345) or ACAV_RS21085

27. Hexadecanoyl-[acyl-carrier protein]:malonyl-CoA C-acyltransferase(decarboxylating, oxoacyl- and enoyl-reducing), EC 1.3.1.9, 2.3.1.86
   NADH + H+ + (2E)-Hexadecenoyl-[acp] => NAD + hexadecanoyl-acp  (cytosol)
   Genes: fabI [ACAV_RS15400] and fabI [ACAV_RS09865]

28. Tetradecanoyl-[acyl-carrier protein]:malonyl-CoA C-acyltransferase(decarboxylating, oxoacyl- and enoyl-reducing), EC 1.3.1.9, 2.3.1.86
   NADH + 2 H+ + (2E)-Tetradecenoyl-[acp] => NAD + Myristoyl-ACP  (cytosol)
   Genes: fabI [ACAV_RS15400] and fabI [ACAV_RS09865]

29. Hexanoyl-[acyl-carrier protein]:malonyl-CoA C-acyltransferase(decarboxylating, oxoacyl- and enoyl-reducing), EC 1.3.1.9, 2.3.1.86
   NADH + H+ + (2E)-Hexenoyl-[acp] => NAD + Hexanoyl-ACP  (cytosol)
   Genes: fabI [ACAV_RS15400] and fabI [ACAV_RS09865]

Genes: fabF, ACAV_RS05850, fabB, ACAV_RS06740, accB, accC, ACAV_RS00360, fabI, fabD, ACAV_RS14795, ACAV_RS00845, fabG, ACAV_RS23305, ACAV_RS05135, ACAV_RS14095, ACAV_RS08425, ACAV_RS11705, ACAV_RS21910, ACAV_RS07645, ACAV_RS20170, ACAV_RS14805, ACAV_RS03415, ACAV_RS10380, ACAV_RS23315, ACAV_RS00340, ACAV_RS11945, ACAV_RS22345, ACAV_RS21085

Subsystem: Fatty acid biosynthesis